Organism: Saccharomyces cerevisiae S288C
Source: YMDB

Reactions of these enzymes among the pathway's metabolites
1. PA(10:0/18:1(9Z)) + Hydrogen Ion + Cytidine triphosphate => Pyrophosphate + CDP-DG(10:0/18:1(9Z)); enzyme: Phosphatidate cytidylyltransferase (CDS1), Phosphatidate cytidylyltransferase, mitochondrial (TAM41)
2. CDP-DG(10:0/18:1(9Z)) + Glycerol 3-phosphate => PGP(16:0/16:0) + Hydrogen Ion + Cytidine monophosphate; enzyme: CDP-diacylglycerol--glycerol-3-phosphate 3-phosphatidyltransferase (PGS1)
3. PGP(16:0/16:0) + water => phosphate + PG(16:0/16:0); enzyme: Phosphatidylglycerophosphatase GEP4, mitochondrial (GEP4)
4. PG(16:0/16:0) + CDP-DG(22:0/22:0) => Cytidine monophosphate + Hydrogen Ion + CL(10:0/18:1(9Z)/22:0/22:0); enzyme: Cardiolipin synthase (CRD1)
5. CL(10:0/18:1(9Z)/22:0/22:0) => 1-MLCL(0:0/16:0/16:0/16:0); enzyme: Cld1p (N1P9W4)
6. 2-MLCL(16:0/16:0/16:0/0:0) => CL(10:0/18:1(9Z)/22:0/22:0); enzyme: Taz1p (N1NWI7)

Proteins
Probable 1-acyl-sn-glycerol-3-phosphate acyltransferase (SLC1, YDL052C, P33333); Glycerol-3-phosphate O-acyltransferase 1 (GPT1, YBL011W, P32784); Glycerol-3-phosphate O-acyltransferase 2 (GPT2, YKR067W, P36148); Lysophospholipid acyltransferase (ALE1, YOR175C, Q08548); CDP-diacylglycerol--glycerol-3-phosphate 3-phosphatidyltransferase (PGS1, YCL004W, P25578); Phosphatidate cytidylyltransferase (CDS1, YBR029C, P38221); Cardiolipin synthase (CRD1, YDL142C, Q07560); Lipase 5 (TGL5, YOR081C, Q12043); Lipase 4 (TGL4, YKR089C, P36165); Phosphatidylglycerophosphatase GEP4, mitochondrial (GEP4, YHR100C, P38812); Taz1p (N1NWI7); Cld1p (N1P9W4); Mitochondrial distribution and morphology protein 35 (MDM35, YKL053C-A, O60200); Mitochondrial distribution and morphology protein 10 (MDM10, YAL010C, P18409); Maintenance of mitochondrial morphology protein 1 (MMM1, YLL006W, P41800); Mitochondrial distribution and morphology protein 34 (MDM34, YGL219C, P53083); Phosphatidate cytidylyltransferase, mitochondrial (TAM41, YGR046W, P53230); Protein UPS1, mitochondrial (UPS1, YLR193C, Q05776); Lysophosphatidic acid:oleoyl-CoA acyltransferase 1 (LOA1, YPR139C, Q06508); Mitochondrial distribution and morphology protein 12 (MDM12, YOL009C, Q92328)

Metabolites
Coenzyme A; Glycerol 3-phosphate; Pyrophosphate; LPA(16:0/0:0); Cytidine triphosphate; Palmityl-CoA; Dihydroxyacetone phosphate; Cytidine monophosphate; NADPH; NADP; hexadec-2-enoyl-CoA; palmitoyl-CoA; hydron; water; phosphate; PA(16:0/16:1(9Z)); CL(10:0/18:1(9Z)/22:0/22:0); 1-MLCL(0:0/16:0/16:0/16:0); 2-MLCL(16:0/16:0/16:0/0:0); CDP-DG(10:0/18:1(9Z)); CDP-DG(22:0/22:0); PA(10:0/18:1(9Z)); PGP(16:0/16:0); PG(16:0/16:0); Glycerone phosphate

Pathway: Cardiolipin Biosynthesis CL(10:0/18:1(9Z)/22:0/22:0) (PW005803)